Nucleotide salvage pathway in Shigella flexneri CDC 796 83
Subsystem of AGORA2 Shigella flexneri CDC 796 83, a genome-scale metabolic model of Shigella flexneri CDC 796 83, version 2.01. It holds 4 reactions and 4 genes.

- Adenine + 5-Phospho-alpha-D-ribose 1-diphosphate -> AMP + Diphosphate in the cytosol. Adenine Phosphoribosyltransferase (EC 2.4.2.7, 2.4.2.8), encoded by SGF_RS05410.
- Guanine + 5-Phospho-alpha-D-ribose 1-diphosphate -> GMP + Diphosphate in the cytosol. Guanine Phosphoribosyltransferase (EC 2.4.2.22, 2.4.2.7, 2.4.2.8), encoded by SGF_RS12170 or SGF_RS09105.
- Hypoxanthine + 5-Phospho-alpha-D-ribose 1-diphosphate -> IMP + Diphosphate in the cytosol. Hypoxanthine Phosphoribosyltransferase (Hypoxanthine) (EC 2.4.2.8), encoded by SGF_RS12170.
- 5-Phospho-alpha-D-ribose 1-diphosphate + uracil -> Diphosphate + UMP in the cytosol. uracil phosphoribosyltransferase (EC 2.4.2.9), encoded by unknown gene and SGF_RS09360.